AGORA 1.03 Weissella paramesenteroides ATCC 33313: Fructose and mannose metabolism
Organism: Weissella paramesenteroides ATCC 33313
5 reactions and 6 genes.

1. D-Fructose 1-Phosphate D-Glyceraldehyde-3-Phosphate-Lyase, EC 4.1.2.13
   D-Fructose 1-phosphate <=> Dihydroxyacetone phosphate + D-Glyceraldehyde  (cytosol)
   Genes: 585506.3.peg.1524

2. Mannose-6-Phosphate Isomerase, EC 5.3.1.8
   D-Mannose 6-phosphate <=> D-Fructose 6-phosphate  (cytosol)
   Genes: 585506.3.peg.873

3. D-Fructose-6-phosphate D-erythrose-4-phosphate-lyase
   D-Fructose 6-phosphate + phosphate => Acetyl phosphate + D-Erythrose 4-phosphate + H2O  (cytosol)
   Genes: 585506.3.peg.888

4. D-Sorbitol Dehydrogenase (D-Fructose Producing), EC 1.1.1.14, 1.1.1.15
   NAD+ + D-glucitol => D-Fructose + H+ + NADH  (cytosol)
   Genes: 585506.3.peg.450

5. Hexokinase (D-Fructose:ATP), EC 2.7.1.1, 2.7.1.4
   ATP + D-Fructose => ADP + D-Fructose 6-phosphate + H+  (cytosol)
   Genes: 585506.3.peg.1509 or 585506.3.peg.1679

Genes: 585506.3.peg.888, 585506.3.peg.1524, 585506.3.peg.1509, 585506.3.peg.1679, 585506.3.peg.873, 585506.3.peg.450